One subsystem of blankName (saracardoso/Metabolic_Models), a genome-scale metabolic model of Homo sapiens: 4034 reactions and 586 genes (part 7 of 21).

1042. MAR06301
   lysine [mitochondria] + ornithine [cytosol] + H+ [inner mitochondria] -> H+ [mitochondria] + lysine [cytosol] + ornithine [mitochondria]
   Genes: SLC25A15 or SLC25A2
   Evidence: PMID 14598172 Closed in the default model.

1043. MAR06302
   lysine [cytosol] + ornithine [mitochondria] + H+ [inner mitochondria] -> H+ [mitochondria] + lysine [mitochondria] + ornithine [cytosol]
   Genes: SLC25A15 or SLC25A2
   Evidence: PMID 14598172 Closed in the default model.

1044. MAR06321
   H+ [cytosol] + lysine [mitochondria] -> H+ [mitochondria] + lysine [cytosol]
   Genes: SLC25A15 or SLC25A2
   Evidence: PMID 14598172, 8132483 Closed in the default model.

1045. MAR08016
   lysine [cytosol] -> lysine [peroxisome]

1046. MAR08918
   lysine [cytosol] -> lysine [nucleus] Closed in the default model.

1047. MAR05105
   H+ [cytosol] + ornithine [mitochondria] -> H+ [mitochondria] + ornithine [cytosol]
   Genes: SLC25A15 or SLC25A2
   Evidence: PMID 14598172, 8132483 Closed in the default model.

1048. Mitochondrial Carrier (Mc) Tcdb:2.A.29.19.1
   citrulline [cytosol] + ornithine [mitochondria] -> citrulline [mitochondria] + ornithine [cytosol]
   Genes: SLC25A2
   Evidence: PMID 14770309, 14770310 Closed in the default model.

1049. MAR06373
   H+ [extracellular] + proline [extracellular] -> H+ [cytosol] + proline [cytosol]
   Genes: SLC36A1 or SLC36A4 or SLC36A3 or SLC36A2
   Evidence: PMID 12748860 Closed in the default model.

1050. MAR04963
   glutamate [mitochondria] + proline [cytosol] -> glutamate [cytosol] + proline [mitochondria]
   Evidence: PMID 11004451, 8898903 Closed in the default model.

1051. MAR04931
   cystine [extracellular] + glutamate [cytosol] -> cystine [cytosol] + glutamate [extracellular]
   Genes: SLC7A11 and SLC3A2
   Evidence: PMID 14770309, 14770310

1052. MAR04932
   glutamate [extracellular] + H+ [extracellular] + K+ [cytosol] + 3 Na+ [extracellular] -> glutamate [cytosol] + H+ [cytosol] + K+ [extracellular] + 3 Na+ [cytosol]
   Genes: SLC1A3 or SLC1A6 or SLC1A1 or SLC1A2 or SLC1A7
   Evidence: PMID 14530974 Closed in the default model.

1053. MAR05332
   ATP [cytosol] + glutamate [cytosol] + H2O [cytosol] -> ADP [cytosol] + glutamate [extracellular] + H+ [cytosol] + Pi [cytosol]
   Genes: SLC17A6 or SLC17A7 or SLC17A8 Closed in the default model.

1054. MAR05330
   glutamate [extracellular] + Na+ [extracellular] -> glutamate [cytosol] + Na+ [cytosol]
   Genes: SLC1A3 or SLC1A6 or SLC1A1 or SLC1A2 or SLC1A7 or SLC6A19 or SLC25A20
   Evidence: PMID 10823827 Closed in the default model.

1055. MAR03825
   aspartate [mitochondria] + glutamate [cytosol] + H+ [inner mitochondria] -> aspartate [cytosol] + glutamate [mitochondria] + H+ [mitochondria]
   Genes: SLC25A13 or SLC25A12
   Evidence: PMID 14598172, 18406340 Closed in the default model.

1056. MAR09737
   aspartate [cytosol] -> aspartate [extracellular] Closed in the default model.

1057. MAR05328
   aspartate [extracellular] + Na+ [extracellular] -> aspartate [cytosol] + Na+ [cytosol]
   Genes: SLC1A3 or SLC1A6 or SLC1A1 or SLC1A2 or SLC25A20
   Evidence: PMID 10823827 Closed in the default model.

1058. MAR05447
   aspartate [extracellular] + H+ [extracellular] + K+ [cytosol] + 3 Na+ [extracellular] -> aspartate [cytosol] + H+ [cytosol] + K+ [extracellular] + 3 Na+ [cytosol]
   Genes: SLC1A3 or SLC1A6 or SLC1A1 or SLC1A2 or SLC1A7
   Evidence: PMID 14530974 Closed in the default model.

1059. Aspartate Intake by System Asct-1 Transporter
   aspartate [extracellular] + Na+ [extracellular] + proline [cytosol] -> aspartate [cytosol] + Na+ [cytosol] + proline [extracellular]
   Genes: SLC1A4
   Evidence: PMID 14502423, 11824937

1060. MAR08938
   2 Na+ [extracellular] + proline [extracellular] -> 2 Na+ [cytosol] + proline [cytosol]
   Genes: SLC6A7 Closed in the default model.

1061. MAR05125
   proline [cytosol] + H+ [inner mitochondria] -> H+ [mitochondria] + proline [mitochondria]
   Evidence: PMID 11004451 Closed in the default model.

1062. MAR05126
   proline [mitochondria] + H+ [inner mitochondria] -> H+ [mitochondria] + proline [cytosol] Closed in the default model.

1063. Transport of L-Proline   via Proton Symport, Reversible, Lysosomal, EC 1.14.11.2
   H+ [lysosome] + proline [lysosome] <-> H+ [cytosol] + proline [cytosol]
   Genes: SLC36A1
   Evidence: PMID 11390972, 11959859

1064. Transport of L-Proline, Mitochondrial, EC 1.5.99.8
   proline [cytosol] -> proline [mitochondria] Closed in the default model.

1065. Glutamate Intake by System Asct-1 Transporter
   glutamate [extracellular] + Na+ [extracellular] + proline [cytosol] -> glutamate [cytosol] + Na+ [cytosol] + proline [extracellular]
   Genes: SLC1A4
   Evidence: PMID 14502423, 11824937

1066. MAR03864
   3-sulfinoalanine [mitochondria] + glutamate [cytosol] + H+ [inner mitochondria] -> 3-sulfinoalanine [cytosol] + glutamate [mitochondria] + H+ [mitochondria]
   Genes: SLC25A13 or SLC25A12 Closed in the default model.

1067. MAR03863
   3-sulfinoalanine [cytosol] + aspartate [mitochondria] -> 3-sulfinoalanine [mitochondria] + aspartate [cytosol]
   Genes: SLC25A13 or SLC25A12 Closed in the default model.

1068. MAR05122
   glutamate [cytosol] + H+ [cytosol] -> glutamate [mitochondria] + H+ [mitochondria]
   Genes: SLC25A22 or SLC25A18
   Evidence: PMID 14598172, 8132483

1069. MAR08888
   glutamate [cytosol] -> glutamate [endoplasmic reticulum] Closed in the default model.

1070. Orotate-Glutamate Antiport, EC 3.1.1.31
   glutamate [cytosol] + orotate [extracellular] <-> glutamate [extracellular] + orotate [cytosol]
   Genes: SLC22A7

1071. Glutamate Transport by B0At3
   chloride [extracellular] + glutamate [extracellular] + Na+ [extracellular] -> chloride [cytosol] + glutamate [cytosol] + Na+ [cytosol]
   Genes: CLTRN and SLC6A18 Closed in the default model.

1072. MAR04875
   orotate [cytosol] -> orotate [extracellular]
   Evidence: PMID 7419607 Closed in the default model.

1073. Orotate Transporter
   H+ [extracellular] + orotate [extracellular] -> H+ [cytosol] + orotate [cytosol]
   Evidence: PMID 21749716 Closed in the default model.

1074. MAR09617
   chloride [extracellular] + Na+ [extracellular] + proline [extracellular] -> chloride [cytosol] + Na+ [cytosol] + proline [cytosol]
   Genes: SLC6A7 Closed in the default model.

1075. Transport of L-Proline by the Apical Imino Amino Acid Transporters
   chloride [extracellular] + 2 Na+ [extracellular] + proline [extracellular] -> chloride [cytosol] + 2 Na+ [cytosol] + proline [cytosol]
   Genes: CLTRN and SLC6A20
   Evidence: PMID 19657969, 15632147, 18195088, 18400692 Closed in the default model.

1076. MAR05951
   ornithine [extracellular] + valine [cytosol] -> ornithine [cytosol] + valine [extracellular]
   Genes: SLC7A9 and SLC7A6 and SLC3A1
   Evidence: PMID 14770309, 14770310

1077. MAR05314
   Na+ [extracellular] + valine [extracellular] -> Na+ [cytosol] + valine [cytosol]
   Genes: SLC6A15 or SLC6A19 or SLC6A14
   Evidence: PMID 12930836, 17322374 Closed in the default model.

1078. MAR05089
   valine [cytosol] -> valine [extracellular]
   Genes: (SLC7A8 and SLC3A2) or SLC7A2 or SLC7A5 or SLC36A1 or SLC7A1 or SLC43A1 or SLC7A7 or SLC7A3 or SLC43A2
   Evidence: PMID 12930836, 16288981, 911815, 10049700, 10574970, 11389679, 11557028, 11564694, 12824232, 14574404 Closed in the default model.

1079. MAR05529
   tryptophan [cytosol] + valine [extracellular] -> tryptophan [extracellular] + valine [cytosol]
   Genes: SLC7A5 or ABCA1
   Evidence: PMID 14770309, 14770310 Closed in the default model.

1080. MAR05317
   Na+ [extracellular] + tryptophan [extracellular] -> Na+ [cytosol] + tryptophan [cytosol]
   Genes: SLC6A19 or SLC6A14 Closed in the default model.

1081. MAR05080
   tryptophan [cytosol] -> tryptophan [extracellular]
   Genes: (SLC7A8 and SLC3A2) or SLC7A2 or SLC7A5 or SLC16A10 or SLC36A1 or SLC7A1 or SLC43A1 or SLC7A7 or SLC7A3 or SLC43A2
   Evidence: PMID 12930836, 16288981, 911815, 10049700, 10574970, 11389679, 11557028, 11564694, 12824232, 14574404 Closed in the default model.

1082. MAR05524
   tryptophan [cytosol] + tyrosine [extracellular] <-> tryptophan [extracellular] + tyrosine [cytosol]
   Genes: SLC7A5
   Evidence: PMID 14770309, 14770310

1083. MAR05668
   Na+ [extracellular] + tryptophan [extracellular] + tyrosine [cytosol] -> Na+ [cytosol] + tryptophan [cytosol] + tyrosine [extracellular]
   Genes: SLC7A6 or SLC7A5
   Evidence: PMID 14770309, 14770310

1084. MAR05697
   Na+ [extracellular] + tryptophan [cytosol] + tyrosine [extracellular] -> Na+ [cytosol] + tryptophan [extracellular] + tyrosine [cytosol]
   Genes: SLC7A6
   Evidence: PMID 14770309, 14770310

1085. MAR05673
   Na+ [extracellular] + tryptophan [extracellular] + valine [cytosol] -> Na+ [cytosol] + tryptophan [cytosol] + valine [extracellular]
   Genes: SLC7A6 or SLC7A5
   Evidence: PMID 14770309, 14770310

1086. MAR05772
   Na+ [extracellular] + tryptophan [cytosol] + valine [extracellular] -> Na+ [cytosol] + tryptophan [extracellular] + valine [cytosol]
   Genes: SLC7A6
   Evidence: PMID 14770309, 14770310

1087. Transport of L-Tryptophan by Atb0 Transporter
   chloride [extracellular] + 2 Na+ [extracellular] + tryptophan [extracellular] -> chloride [cytosol] + 2 Na+ [cytosol] + tryptophan [cytosol]
   Genes: SLC6A14
   Evidence: PMID 18195088 Closed in the default model.

1088. Transport of 3-Hydroxy-L-Kynurenine
   tryptophan [cytosol] + 3-hydroxy-L-kynurenine [extracellular] <-> 3-hydroxy-L-kynurenine [cytosol] + tryptophan [extracellular]
   Genes: SLC7A5

1089. Tyrptophan Transport by B0At3
   chloride [extracellular] + Na+ [extracellular] + tryptophan [extracellular] -> chloride [cytosol] + Na+ [cytosol] + tryptophan [cytosol]
   Genes: CLTRN and SLC6A18 Closed in the default model.

1090. MAR05546
   tyrosine [cytosol] + valine [extracellular] <-> tyrosine [extracellular] + valine [cytosol]
   Genes: SLC7A5
   Evidence: PMID 14770309, 14770310

1091. MAR05318
   Na+ [extracellular] + tyrosine [extracellular] -> Na+ [cytosol] + tyrosine [cytosol]
   Genes: SLC6A19 or SLC6A14 Closed in the default model.

1092. MAR05074
   tyrosine [cytosol] -> tyrosine [extracellular]
   Genes: (SLC7A8 and SLC3A2) or SLC7A2 or SLC7A5 or SLC16A10 or SLC36A1 or SLC7A1 or SLC43A1 or SLC7A7 or SLC7A3 or SLC43A2
   Evidence: PMID 12930836, 16288981, 911815, 10049700, 10574970, 11389679, 11557028, 11564694, 12824232, 14574404 Closed in the default model.

1093. MAR05703
   Na+ [extracellular] + tyrosine [extracellular] + valine [cytosol] -> Na+ [cytosol] + tyrosine [cytosol] + valine [extracellular]
   Genes: SLC7A6
   Evidence: PMID 14770309, 14770310

1094. MAR05774
   Na+ [extracellular] + tyrosine [cytosol] + valine [extracellular] -> Na+ [cytosol] + tyrosine [extracellular] + valine [cytosol]
   Genes: SLC7A6
   Evidence: PMID 14770309, 14770310

1095. Transport of L-Tyrosine by Atb0 Transporter
   chloride [extracellular] + 2 Na+ [extracellular] + tyrosine [extracellular] -> chloride [cytosol] + 2 Na+ [cytosol] + tyrosine [cytosol]
   Genes: SLC6A14
   Evidence: PMID 18195088 Closed in the default model.

1096. MAR05099
   tyrosine [cytosol] + H+ [inner mitochondria] -> H+ [mitochondria] + tyrosine [mitochondria]
   Evidence: PMID 12930836, 16288981, 911815, 10049700, 10574970, 11389679, 11557028, 11564694, 12824232, 14574404 Closed in the default model.

1097. Vesicular Transport
   tyrosine [cytosol] -> tyrosine [mitochondria]
   Evidence: PMID 10049700, 10574970, 11389679, 11557028, 11564694, 12824232, 12930836, 14574404, 16288981, 911815 Closed in the default model.

1098. Tyrosine Transport by B0At3
   chloride [extracellular] + Na+ [extracellular] + tyrosine [extracellular] -> chloride [cytosol] + Na+ [cytosol] + tyrosine [cytosol]
   Genes: CLTRN and SLC6A18 Closed in the default model.

1099. MAR05794
   Na+ [extracellular] + threonine [extracellular] + valine [cytosol] -> Na+ [cytosol] + threonine [cytosol] + valine [extracellular]
   Genes: SLC7A6
   Evidence: PMID 14770309, 14770310

1100. MAR05779
   Na+ [extracellular] + threonine [cytosol] + valine [extracellular] -> Na+ [cytosol] + threonine [extracellular] + valine [cytosol]
   Genes: SLC7A6
   Evidence: PMID 14770309, 14770310

1101. Transport of L-Threonine by Atb0 Transporter
   chloride [extracellular] + 2 Na+ [extracellular] + threonine [extracellular] -> chloride [cytosol] + 2 Na+ [cytosol] + threonine [cytosol]
   Genes: SLC6A14
   Evidence: PMID 18195088 Closed in the default model.

1102. MAR05952
   ornithine [extracellular] + threonine [cytosol] -> ornithine [cytosol] + threonine [extracellular]
   Genes: SLC7A9 and SLC7A6 and SLC3A1
   Evidence: PMID 14770309, 14770310

1103. MAR05117
   threonine [cytosol] -> threonine [mitochondria]
   Evidence: PMID 911815, 12930836, 16288981 Closed in the default model.

1104. MAR05118
   valine [cytosol] + H+ [inner mitochondria] -> H+ [mitochondria] + valine [mitochondria] Closed in the default model.

1105. Valine Reversible Mitochondrial Transport
   valine [cytosol] -> valine [mitochondria]
   Evidence: PMID 11004451 Closed in the default model.

1106. MAR09598
   chloride [extracellular] + 2 Na+ [extracellular] + valine [extracellular] -> chloride [cytosol] + 2 Na+ [cytosol] + valine [cytosol]
   Genes: SLC6A9 or SLC6A14 Closed in the default model.

1107. Valine Transport by B0At3
   chloride [extracellular] + Na+ [extracellular] + valine [extracellular] -> chloride [cytosol] + Na+ [cytosol] + valine [cytosol]
   Genes: CLTRN and SLC6A18 Closed in the default model.

1108. MAR08917
   lysine [extracellular] + Na+ [extracellular] -> lysine [cytosol] + Na+ [cytosol]
   Genes: SLC22A5 or SLC6A14 Closed in the default model.

1109. MAR09596
   chloride [extracellular] + lysine [extracellular] + 2 Na+ [extracellular] -> chloride [cytosol] + lysine [cytosol] + 2 Na+ [cytosol]
   Genes: SLC6A9 or SLC6A14 Closed in the default model.

1110. MAR05115
   phenylalanine [cytosol] + H+ [inner mitochondria] -> H+ [mitochondria] + phenylalanine [mitochondria]

1111. MAR05116
   phenylalanine [mitochondria] + H+ [inner mitochondria] -> H+ [mitochondria] + phenylalanine [cytosol] Closed in the default model.

1112. MAR06325
   histidine [cytosol] + H+ [inner mitochondria] -> H+ [mitochondria] + histidine [mitochondria]
   Genes: SLC25A2 Closed in the default model.

1113. MAR06326
   histidine [mitochondria] + H+ [inner mitochondria] -> H+ [mitochondria] + histidine [cytosol]
   Genes: SLC25A2
   Evidence: PMID 14598172, 8132483 Closed in the default model.

1114. MAR06384
   H+ [cytosol] + histidine [extracellular] + Na+ [extracellular] -> H+ [extracellular] + histidine [cytosol] + Na+ [cytosol]
   Genes: SLC38A5 or SLC38A2 or SLC6A14
   Evidence: PMID 12845534 Closed in the default model.

1115. MAR09593
   chloride [extracellular] + histidine [extracellular] + 2 Na+ [extracellular] -> chloride [cytosol] + histidine [cytosol] + 2 Na+ [cytosol]
   Genes: SLC6A9 or SLC6A14 Closed in the default model.

1116. MAR05101
   glutamine [cytosol] + H+ [inner mitochondria] -> glutamine [mitochondria] + H+ [mitochondria]
   Evidence: PMID 11004451, 2015813 Closed in the default model.

1117. MAR05102
   glutamine [mitochondria] + H+ [inner mitochondria] -> glutamine [cytosol] + H+ [mitochondria] Closed in the default model.

1118. L-Glutamine Transport via Electroneutral Transporter
   glutamine [cytosol] -> glutamine [mitochondria]

1119. MAR06380
   glutamine [extracellular] + H+ [cytosol] + Na+ [extracellular] -> glutamine [cytosol] + H+ [extracellular] + Na+ [cytosol]
   Genes: SLC38A5 or SLC38A1 or SLC38A2 or SLC38A4 or SLC6A14
   Evidence: PMID 12845534 Closed in the default model.

1120. Transport of L-Glutamine by Atb0 Transporter
   chloride [extracellular] + glutamine [extracellular] + 2 Na+ [extracellular] -> chloride [cytosol] + glutamine [cytosol] + 2 Na+ [cytosol]
   Genes: SLC6A14
   Evidence: PMID 18195088 Closed in the default model.

1121. Glutamine Transport by B0At3
   chloride [extracellular] + glutamine [extracellular] + Na+ [extracellular] -> chloride [cytosol] + glutamine [cytosol] + Na+ [cytosol]
   Genes: CLTRN and SLC6A18 Closed in the default model.

1122. MAR06377
   cysteine [extracellular] + Na+ [extracellular] -> cysteine [cytosol] + Na+ [cytosol]
   Genes: SLC6A15 or SLC1A5 or SLC1A4 or SLC38A4 or SLC6A19 or SLC6A14
   Evidence: PMID 12845534, 10823827, 11452978, 15632147 Closed in the default model.

1123. MAR09599
   chloride [extracellular] + cysteine [extracellular] + 2 Na+ [extracellular] -> chloride [cytosol] + cysteine [cytosol] + 2 Na+ [cytosol]
   Genes: SLC6A9 or SLC6A14 Closed in the default model.

1124. Transport of L-Cysteine with Symport of Sodium And Antiport of Proton by Snat5 Transporter
   cysteine [extracellular] + H+ [cytosol] + Na+ [extracellular] -> cysteine [cytosol] + H+ [extracellular] + Na+ [cytosol]
   Genes: SLC38A5
   Evidence: PMID 12845534, 4652039, 18195088 Closed in the default model.

1125. Cysteine Transport by B0At3
   chloride [extracellular] + cysteine [extracellular] + Na+ [extracellular] -> chloride [cytosol] + cysteine [cytosol] + Na+ [cytosol]
   Genes: CLTRN and SLC6A18 Closed in the default model.

1126. Diffusion of Putriscine into the Endothelial Cells
   putrescine [extracellular] -> putrescine [cytosol]
   Evidence: PMID 9505881, 11564949 Closed in the default model.

1127. MAR04959
   putrescine [cytosol] -> putrescine [mitochondria]
   Evidence: PMID 1526979 Closed in the default model.

1128. Transport of Hydroxy-Proline
   alanine [extracellular] + Na+ [extracellular] + trans-4-hydroxy-L-proline [cytosol] -> alanine [cytosol] + Na+ [cytosol] + trans-4-hydroxy-L-proline [extracellular]
   Genes: SLC1A4
   Evidence: PMID 14502423, 17475673

1129. Transport of L-Oh-Proline by the Apical Imino Amino Acid Transporters in Kidney And Intestine
   chloride [extracellular] + 2 Na+ [extracellular] + trans-4-hydroxy-L-proline [extracellular] -> chloride [cytosol] + 2 Na+ [cytosol] + trans-4-hydroxy-L-proline [cytosol]
   Genes: CLTRN and SLC6A20
   Evidence: PMID 19657969, 15632147, 18195088, 18400692, 19184091

1130. Transport of Trans-4-Hydroxy-L-Proline
   trans-4-hydroxy-L-proline [extracellular] -> trans-4-hydroxy-L-proline [mitochondria] Closed in the default model.

1131. Alanine Transport by B0At3
   alanine [extracellular] + chloride [extracellular] + Na+ [extracellular] -> alanine [cytosol] + chloride [cytosol] + Na+ [cytosol]
   Genes: CLTRN and SLC6A18 Closed in the default model.

1132. MAR09601
   beta-alanine [extracellular] + chloride [extracellular] + 2 Na+ [extracellular] -> beta-alanine [cytosol] + chloride [cytosol] + 2 Na+ [cytosol]
   Genes: SLC6A6 or SLC6A9 or SLC6A14 Closed in the default model.

1133. MAR07736
   ATP [cytosol] + 3 beta-alanine [cytosol] + H2O [cytosol] -> ADP [cytosol] + 3 beta-alanine [extracellular] + H+ [cytosol] + Pi [cytosol]
   Genes: SLC32A1

1134. MAR04952
   beta-alanine [extracellular] -> beta-alanine [cytosol]
   Evidence: PMID 10721894, 11787643, 12269802, 12504794, 16955229, 17401668, 18599538, 3132542, 487087, 551321, 6418146, 7731061, 8010975, 8382624, 8654117, 8899554, 911815, 917262 Closed in the default model.

1135. MAR04953
   beta-alanine [cytosol] <-> beta-alanine [mitochondria]
   Evidence: PMID 10721894, 11787643, 12269802, 12504794, 16955229, 17401668, 18599538, 3132542, 487087, 551321, 6418146, 7731061, 8010975, 8382624, 8654117, 8899554, 911815, 917262

1136. B-Alanine Secretion via Secretory Vesicle (ATP Driven), EC 2.3.1.65
   ATP [cytosol] + beta-alanine [cytosol] + H2O [cytosol] -> ADP [cytosol] + beta-alanine [extracellular] + H+ [cytosol] + Pi [cytosol]
   Genes: SLC32A1
   Evidence: PMID 12750892, 15383652 Closed in the default model.

1137. MAR09602
   beta-alanine [extracellular] + 2 chloride [extracellular] + 3 Na+ [extracellular] -> beta-alanine [cytosol] + 2 chloride [cytosol] + 3 Na+ [cytosol]
   Genes: SLC6A12 Closed in the default model.

1138. Transport of Beta Alanine by Pat1 in Renal And Intestinal Cells
   beta-alanine [extracellular] + H+ [extracellular] -> beta-alanine [cytosol] + H+ [cytosol]
   Genes: SLC36A1
   Evidence: PMID 17123464, 18400692, 11390972, 15345686, 18195088 Closed in the default model.

1139. MAR09603
   betaine [extracellular] + 2 chloride [extracellular] + 3 Na+ [extracellular] -> betaine [cytosol] + 2 chloride [cytosol] + 3 Na+ [cytosol]
   Genes: SLC6A12 Closed in the default model.

1140. MAR09604
   4-aminobutyrate [extracellular] + 2 chloride [extracellular] + 3 Na+ [extracellular] -> 4-aminobutyrate [cytosol] + 2 chloride [cytosol] + 3 Na+ [cytosol]
   Genes: SLC6A12 Closed in the default model.

1141. MAR07738
   3 4-aminobutyrate [cytosol] + ATP [cytosol] + H2O [cytosol] -> 3 4-aminobutyrate [extracellular] + ADP [cytosol] + H+ [cytosol] + Pi [cytosol]
   Genes: SLC32A1

1142. MAR04691
   4-aminobutyrate [extracellular] + 2 Na+ [extracellular] -> 4-aminobutyrate [cytosol] + 2 Na+ [cytosol]
   Genes: SLC6A13 or SLC6A12 or SLC6A11 or SLC6A1 Closed in the default model.

1143. MAR04692
   4-aminobutyrate [cytosol] <-> 4-aminobutyrate [mitochondria]

1144. GABA Secretion via Secretory Vesicle (ATP Driven)
   4-aminobutyrate [cytosol] + ATP [cytosol] + H2O [cytosol] -> 4-aminobutyrate [extracellular] + ADP [cytosol] + H+ [cytosol] + Pi [cytosol]
   Genes: SLC32A1
   Evidence: PMID 12750892, 15383652 Closed in the default model.

1145. MAR08354
   4-aminobutyrate [extracellular] + H+ [extracellular] -> 4-aminobutyrate [cytosol] + H+ [cytosol]
   Genes: SLC36A1 Closed in the default model.

1146. MAR09613
   4-aminobutyrate [extracellular] + chloride [extracellular] + 2 Na+ [extracellular] -> 4-aminobutyrate [cytosol] + chloride [cytosol] + 2 Na+ [cytosol]
   Genes: SLC6A13 or SLC6A11 or SLC6A1 Closed in the default model.

1147. GABA Transport by Bgt
   4-aminobutyrate [extracellular] + chloride [extracellular] + Na+ [extracellular] -> 4-aminobutyrate [cytosol] + chloride [cytosol] + Na+ [cytosol]
   Genes: SLC6A12 Closed in the default model.

1148. MAR09620
   chloride [extracellular] + choline [extracellular] + Na+ [extracellular] -> chloride [cytosol] + choline [cytosol] + Na+ [cytosol]
   Genes: SLC5A7 Closed in the default model.

1149. MAR04954
   choline [cytosol] <-> choline [extracellular]
   Genes: SLC44A1 or SLC22A2 or SLC44A2 or SLC44A5 or SLC44A3 or SLC22A1 or SLC22A5 or SLC44A4
   Evidence: PMID 16636297, 18632827, 8707261

1150. MAR07734
   choline [extracellular] + Na+ [extracellular] -> choline [cytosol] + Na+ [cytosol]
   Genes: SLC5A7 Closed in the default model.

1151. MAR08657
   choline [cytosol] -> choline [mitochondria] Closed in the default model.

1152. MAR08361
   choline [cytosol] -> choline [nucleus] Closed in the default model.

1153. MAR08524
   choline [cytosol] -> choline [Golgi apparatus] Closed in the default model.

1154. MAR08526
   choline [cytosol] -> choline [endoplasmic reticulum] Closed in the default model.

1155. Chloride Transport via Hydroxide Antiport (2:1), EC 2.7.3.2
   2 chloride [extracellular] + H2O [cytosol] -> 2 chloride [cytosol] + H2O [extracellular]
   Genes: SLC26A6
   Evidence: PMID 12759755

1156. Neurotransmitter:Sodium Symporter (Nss) Tcdb:2.A.22.3.3, EC 2.3.1.86
   chloride [extracellular] + Na+ [extracellular] + taurine [extracellular] -> chloride [cytosol] + Na+ [cytosol] + taurine [cytosol]
   Genes: SLC6A6
   Evidence: PMID 12719981

1157. MAR04986
   taurine [cytosol] <-> taurine [peroxisome]
   Genes: SLC6A6

1158. MAR05452
   Na+ [cytosol] + taurine [cytosol] <-> Na+ [peroxisome] + taurine [peroxisome]
   Genes: SLC6A6

1159. Secretion of Taurine
   taurine [cytosol] -> taurine [extracellular]
   Evidence: PMID 14992263

1160. MAR05451
   2 Na+ [extracellular] + taurine [extracellular] -> 2 Na+ [cytosol] + taurine [cytosol]
   Genes: SLC6A6

1161. Transport of Taurine by Pat1
   H+ [extracellular] + taurine [extracellular] -> H+ [cytosol] + taurine [cytosol]
   Genes: SLC36A1
   Evidence: PMID 19074966, 18195088, 18400692, 15345686, 17123464, 11416204 Closed in the default model.

1162. Transport of Guanidinoacetic Acid
   chloride [extracellular] + 2 Na+ [extracellular] + guanidinoacetate [extracellular] -> chloride [cytosol] + guanidinoacetate [cytosol] + 2 Na+ [cytosol] Closed in the default model.

1163. Transport of Guanidinoacetic Acid
   guanidinoacetate [extracellular] <-> guanidinoacetate [cytosol]

1164. Transport of 3-Ureidopropionate
   chloride [extracellular] + 2 Na+ [extracellular] + 3-ureidopropionate [extracellular] -> 3-ureidopropionate [cytosol] + chloride [cytosol] + 2 Na+ [cytosol] Closed in the default model.

1165. Carnitine Transport by Atb0
   chloride [extracellular] + L-carnitine [extracellular] + 2 Na+ [extracellular] -> chloride [cytosol] + L-carnitine [cytosol] + 2 Na+ [cytosol]
   Genes: SLC6A14 Closed in the default model.

1166. MAR08676
   L-carnitine [cytosol] <-> L-carnitine [extracellular]
   Genes: SLC22A4 or SLC22A5

1167. MAR08677
   L-carnitine [extracellular] + Na+ [extracellular] -> L-carnitine [cytosol] + Na+ [cytosol]
   Genes: SLC22A16 or SLC22A15 or SLC22A5 Closed in the default model.

1168. MAR00158
   butyryl-CoA [mitochondria] + L-carnitine [cytosol] <-> butyryl-CoA [cytosol] + L-carnitine [mitochondria]
   Genes: ELOVL5 or AGPAT4 or PNPLA3 or TAFAZZIN or LPCAT3 or LPGAT1 or MBOAT7 or ESCO1 or MBOAT2 or EGFR or OXSM or AGPAT3 or SLC33A1 or ELOVL6 or ESCO2 or LPCAT4 or HYAL3 or ELOVL2
   Evidence: PMID 14598172, 6361812, 8132483

1169. MAR00157
   butyryl-CoA [cytosol] -> butyryl-CoA [mitochondria] Closed in the default model.

1170. Transport of Hexadecenoate (N-C16:1) via Carnitine Antiport, Mitochondrial, EC 2.7.1.91
   L-carnitine [mitochondria] + palmitolate [cytosol] -> L-carnitine [cytosol] + palmitolate [mitochondria]
   Evidence: PMID 22041191 Closed in the default model.

1171. MAR02590
   L-carnitine [cytosol] -> L-carnitine [mitochondria]
   Genes: SLC25A20 or SLC22A5
   Evidence: PMID 10460205, 1296165, 16288981, 17466261, 2199597, 6219439, 6361812, 8353366 Closed in the default model.

1172. MAR03026
   L-carnitine [cytosol] -> L-carnitine [peroxisome]
   Genes: SLC22A5
   Evidence: PMID 10460205, 1296165, 16288981, 17466261, 2199597, 6219439, 6361812, 8353366 Closed in the default model.

1173. Facilitated Diffusion
   L-carnitine [cytosol] + L-palmitoylcarnitine [peroxisome] <-> L-carnitine [peroxisome] + L-palmitoylcarnitine [cytosol]
   Evidence: PMID 14598172, 1735445, 18406340, 1988962, 2351134, 2355017, 6361812, 7892212, 8132483

1174. Esterification of Butyrylcoa to Butyrylcarnitine for Transport
   butyryl-CoA + L-carnitine <-> CoA + O-butanoylcarnitine  (peroxisome)
   Genes: CROT
   Evidence: PMID 11356164, 15492013

1175. Transport of Bytyrylcarnitine from Peroxisomes
   O-butanoylcarnitine [peroxisome] <-> O-butanoylcarnitine [cytosol]
   Genes: SLC25A20
   Evidence: PMID 11257506

1176. Transport of Bytyrylcarnitine into Mitochondrial Matrix
   O-butanoylcarnitine [cytosol] <-> O-butanoylcarnitine [mitochondria]
   Genes: SLC25A20
   Evidence: PMID 11257506

1177. Esterification of Of Hexanoylcoa for Transport into Cytosol
   hexanoyl-CoA + L-carnitine <-> CoA + Hexanoyl Carnitine  (peroxisome)
   Genes: CROT
   Evidence: PMID 15492013

1178. Transport of Hexanoylcarnitine into Cytosol
   Hexanoyl Carnitine [peroxisome] <-> Hexanoyl Carnitine [cytosol]
   Genes: SLC25A20
   Evidence: PMID 11257506

1179. Transport of Hexanoyl Carnitine
   Hexanoyl Carnitine [extracellular] <-> Hexanoyl Carnitine [cytosol]

1180. Transport of L-Palmitoylcarnitine
   L-palmitoylcarnitine [cytosol] + Na+ [cytosol] -> Na+ [extracellular] + L-palmitoylcarnitine [extracellular]
   Genes: SLC22A5 Closed in the default model.

1181. Transport of L-Palmitoylcarnitine
   L-palmitoylcarnitine [extracellular] <-> L-palmitoylcarnitine [cytosol]

1182. MAR02777
   L-carnitine [cytosol] -> L-carnitine [endoplasmic reticulum]
   Genes: SLC22A5
   Evidence: PMID 10460205, 1296165, 16288981, 17466261, 2199597, 6219439, 6361812, 8353366 Closed in the default model.

1183. Utilized Transport
   arachidonate [cytosol] + L-carnitine [endoplasmic reticulum] <-> arachidonate [endoplasmic reticulum] + L-carnitine [cytosol]
   Evidence: PMID 17466261

1184. Intracellular Transport
   arachidonate [cytosol] <-> arachidonate [endoplasmic reticulum]

1185. L-Carnitine Outward Transport (H+ Antiport)
   H+ [extracellular] + L-carnitine [cytosol] -> H+ [cytosol] + L-carnitine [extracellular]
   Genes: SLC22A4
   Evidence: PMID 12883891 Closed in the default model.

1186. Transport of Hexadecenoate (N-C16:1) via Carnitine Antiport, EC 2.7.8.27
   L-carnitine [extracellular] + palmitolate [cytosol] -> L-carnitine [cytosol] + palmitolate [extracellular]
   Evidence: PMID 22041191 Closed in the default model.

1187. Facilitated Diffusion
   L-carnitine [cytosol] + linoleic-carnitine [peroxisome] -> L-carnitine [peroxisome] + linoleic-carnitine [cytosol]
   Evidence: PMID 14598172, 1735445, 18406340, 1988962, 2351134, 2355017, 6361812, 7892212, 8132483

1188. Transport of Linoleyl Carnitine, Sodium Symport, EC 3.1.1.4
   linoleic-carnitine [cytosol] + Na+ [cytosol] -> Na+ [extracellular] + linoleic-carnitine [extracellular] Closed in the default model.

1189. Transport of Linoleyl Carnitine, Diffusion
   linoleic-carnitine [cytosol] <-> linoleic-carnitine [extracellular]

1190. Transport of Linoleyl Carnitine
   linoleic-carnitine [extracellular] -> linoleic-carnitine [cytosol] Closed in the default model.

1191. Facilitated Diffusion
   L-carnitine [cytosol] + arachidonyl-carnitine [peroxisome] -> arachidonyl-carnitine [cytosol] + L-carnitine [peroxisome]
   Evidence: PMID 14598172, 1735445, 18406340, 1988962, 2351134, 2355017, 6361812, 7892212, 8132483

1192. Utilized Transport
   L-carnitine [endoplasmic reticulum] + palmitate [cytosol] <-> L-carnitine [cytosol] + palmitate [endoplasmic reticulum]
   Evidence: PMID 17466261

1193. Utilized Transport
   L-carnitine [endoplasmic reticulum] + oleate [cytosol] <-> L-carnitine [cytosol] + oleate [endoplasmic reticulum]
   Evidence: PMID 17466261

1194. Utilized Transport
   L-carnitine [endoplasmic reticulum] + stearidonic acid [cytosol] <-> L-carnitine [cytosol] + stearidonic acid [endoplasmic reticulum]
   Evidence: PMID 17466261

1195. Utilized Transport
   L-carnitine [endoplasmic reticulum] + linoleate [cytosol] <-> L-carnitine [cytosol] + linoleate [endoplasmic reticulum]
   Evidence: PMID 17466261

1196. Utilized Transport
   gamma-linolenate [endoplasmic reticulum] + L-carnitine [cytosol] -> gamma-linolenate [cytosol] + L-carnitine [endoplasmic reticulum]
   Evidence: PMID 17466261 Closed in the default model.

1197. MAR00403
   ATP [cytosol] + gamma-linolenate [cytosol] + H2O [cytosol] -> ADP [cytosol] + gamma-linolenate [extracellular] + H+ [cytosol] + Pi [cytosol]
   Genes: ABCA1
   Evidence: PMID 16858612 Closed in the default model.

1198. MAR00016
   0.0001 (10Z)-heptadecenoic acid + 0.0023 (11Z,14Z)-eicosadienoic acid + 0.0003 (11Z,14Z,17Z)-eicosatrienoic acid + 0.0002 (13Z)-eicosenoic acid + 0.003 (13Z)-octadecenoic acid + 0.0001 (13Z,16Z)-docosadienoic acid + 0.0001 (4Z,7Z,10Z,13Z,16Z)-DPA + 0.0001 (6Z,9Z)-octadecadienoic acid + 0.0001 (6Z,9Z,12Z,15Z,18Z)-TPA + 0.0001 (6Z,9Z,12Z,15Z,18Z,21Z)-THA + 0.0001 (7Z)-octadecenoic acid + 0.0004 (7Z)-tetradecenoic acid + 0.0023 (9E)-tetradecenoic acid + 0.0001 (9Z,12Z,15Z,18Z)-TTA + 0.0001 (9Z,12Z,15Z,18Z,21Z)-TPA + 0.0001 10,13,16,19-docosatetraenoic acid + 0.0001 10,13,16-docosatriynoic acid + 0.0001 12,15,18,21-tetracosatetraenoic acid + 0.0001 13,16,19-docosatrienoic acid + 0.0045 7-palmitoleic acid + 0.0002 8,11-eicosadienoic acid + 0.001 9-eicosenoic acid + 0.0037 9-heptadecylenic acid + 0.0008 adrenic acid + 0.0051 arachidonate + 0.0002 behenic acid + 0.0001 cerotic acid + 0.0001 cis-cetoleic acid + 0.0002 cis-erucic acid + 0.0046 cis-gondoic acid + 0.0204 cis-vaccenic acid + 0.0012 DHA + 0.0021 dihomo-gamma-linolenate + 0.0009 DPA + 0.0009 eicosanoate + 0.0001 elaidate + 0.0009 EPA + 0.0005 gamma-linolenate + 0.0001 henicosanoic acid + 0.0061 lauric acid + 0.0001 lignocerate + 0.1573 linoleate + 0.0073 linolenate + 0.0001 margaric acid + 0.0001 mead acid + 0.035 myristic acid + 0.0001 nervonic acid + 0.0001 nonadecylic acid + 0.383 oleate + 0.0004 omega-3-arachidonic acid + 0.2478 palmitate + 0.0395 palmitolate + 0.0039 pentadecylic acid + 0.0001 physeteric acid + 0.0613 stearate + 0.0001 stearidonic acid + 0.0001 tricosanoic acid + 0.0001 tridecylic acid + 0.0001 ximenic acid -> NEFA blood pool out  (extracellular) Closed in the default model.

1199. MAR00400
   gamma-linolenate [extracellular] -> gamma-linolenate [cytosol]
   Genes: SLC27A6 or FABP3 or SLC27A1 or CD36 or SLC27A3 or FABP2 or FABP1 or FABP7 or FABP5 or SLC27A4 or FABP6 or FABP4 or FABP12 or FABP9
   Evidence: PMID 12883891, 12856180, 11023036, 1554704, 18021224, 4553030, 793184, 8725559, 8781017, 12739169

1200. Utilized Transport
   L-carnitine [endoplasmic reticulum] + palmitolate [cytosol] -> L-carnitine [cytosol] + palmitolate [endoplasmic reticulum]
   Evidence: PMID 17466261 Closed in the default model.

1201. Utilized Transport
   L-carnitine [cytosol] + linolenate [endoplasmic reticulum] -> L-carnitine [endoplasmic reticulum] + linolenate [cytosol]
   Evidence: PMID 17466261 Closed in the default model.

1202. MAR00351
   ATP [cytosol] + H2O [cytosol] + linolenate [cytosol] -> ADP [cytosol] + H+ [cytosol] + linolenate [extracellular] + Pi [cytosol]
   Genes: ABCA1
   Evidence: PMID 16858612 Closed in the default model.

1203. MAR00348
   linolenate [extracellular] -> linolenate [cytosol]
   Genes: SLC27A6 or FABP3 or SLC27A1 or CD36 or SLC27A3 or FABP2 or FABP1 or FABP7 or FABP5 or SLC27A4 or FABP6 or FABP4 or FABP12 or FABP9
   Evidence: PMID 12883891, 12856180, 11023036, 1554704, 18021224, 4553030, 793184, 8725559, 8781017, 12739169

1204. Utilized Transport
   dihomo-gamma-linolenate [endoplasmic reticulum] + L-carnitine [cytosol] -> dihomo-gamma-linolenate [cytosol] + L-carnitine [endoplasmic reticulum]
   Evidence: PMID 17466261 Closed in the default model.

1205. MAR00407
   ATP [cytosol] + dihomo-gamma-linolenate [cytosol] + H2O [cytosol] -> ADP [cytosol] + dihomo-gamma-linolenate [extracellular] + H+ [cytosol] + Pi [cytosol]
   Genes: ABCA1
   Evidence: PMID 16858612 Closed in the default model.

1206. MAR00404
   dihomo-gamma-linolenate [extracellular] -> dihomo-gamma-linolenate [cytosol]
   Genes: SLC27A6 or FABP3 or SLC27A1 or CD36 or SLC27A3 or FABP2 or FABP1 or FABP7 or FABP5 or SLC27A4 or FABP6 or FABP4 or FABP12 or FABP9
   Evidence: PMID 12856180, 12883891, 11023036, 1554704, 18021224, 4553030, 793184, 8725559, 8781017, 12739169

1207. Transport of Octadecenoyl Coeznyme A into the Enterocytes
   2 oleate [cytosol] <-> 2 oleate [endoplasmic reticulum]
   Genes: FABP1
   Evidence: PMID 9555061, 18511927, 9054409, 9082452, 19019918

1208. Palmitate Er Export
   palmitate [endoplasmic reticulum] -> palmitate [cytosol] Closed in the default model.

1209. MAR00224
   ATP [cytosol] + H2O [cytosol] + palmitate [cytosol] -> ADP [cytosol] + H+ [cytosol] + palmitate [extracellular] + Pi [cytosol]
   Genes: ABCA1
   Evidence: PMID 16858612 Closed in the default model.

1210. MAR00216
   palmitate [extracellular] -> palmitate [cytosol]
   Genes: SLC27A6 or FABP3 or SLC27A1 or CD36 or SLC27A3 or FABP2 or FABP1 or FABP7 or FABP5 or SLC27A4 or FABP6 or FABP4 or FABP12 or FABP9
   Evidence: PMID 12883891, 12856180, 11023036, 1554704, 18021224, 4553030, 793184, 8725559, 8781017, 12739169 Closed in the default model.

1211. ATP-Binding Cassette (ABC) Tcdb:3.A.1.203.3
   ATP [cytosol] + H2O [cytosol] + palmitate [cytosol] -> ADP [cytosol] + H+ [cytosol] + palmitate [peroxisome] + Pi [cytosol]
   Genes: ABCD1
   Evidence: PMID 18619829 Closed in the default model.

1212. MAR09678
   palmitate [peroxisome] -> palmitate [cytosol] Closed in the default model.

1213. MAR08939, EC 6.2.1.-
   Na+ [extracellular] + palmitate [extracellular] -> Na+ [cytosol] + palmitate [cytosol]
   Genes: SLC27A6 or SLC27A1 or SLC27A3 or SLC27A4 Closed in the default model.

1214. Transport of Hexadecanoate
   ATP [cytosol] + CoA [cytosol] + palmitate [extracellular] -> AMP [cytosol] + palmitoyl-CoA [cytosol] + PPi [cytosol]
   Genes: SLC27A4
   Evidence: PMID 10518211, 20086080, 12856180, 26635907 Closed in the default model.

1215. MAR03011
   ATP [cytosol] + H2O [cytosol] + palmitoyl-CoA [cytosol] -> ADP [cytosol] + H+ [cytosol] + palmitoyl-CoA [peroxisome] + Pi [cytosol]
   Genes: IDH3G or PDZD4 or ABCD1 or SLC6A8 or PNCK or DUSP9 or SSR4 or SRPK3 or BCAP31 or PLXNB3 or L1CAM
   Evidence: PMID 18619829 Closed in the default model.

Subsystem: Transport reactions